GCA_025147325.1 (dienerlab/2026_strain_course): sulfolactate degradation III
Organism: an organism or community that the file does not name
7 reactions and 2 genes.

reaction | equation | compartment | EC | gene rule | PMID
L-Aspartate:2-oxoglutarate aminotransferase | 2-Oxoglutarate + L-Aspartate <-> L-Glutamate + Oxaloacetate | cytosol | 2.6.1.1, 2.6.1.57, 2.6.1.27 | CP102262_1_1088 or CP102262_1_1564 | -
L-Phenylalanine:2-oxoglutarate aminotransferase | 2-Oxoglutarate + L-Phenylalanine <-> L-Glutamate + Phenylpyruvate | cytosol | 2.6.1.1, 2.6.1.57, 2.6.1.27 | CP102262_1_1088 or CP102262_1_1564 | -
L-Tyrosine:2-oxoglutarate aminotransferase | 2-Oxoglutarate + L-Tyrosine <-> L-Glutamate + p-hydroxyphenylpyruvate | cytosol | 2.6.1.1, 2.6.1.57, 2.6.1.27 | CP102262_1_1088 or CP102262_1_1564 | -
L-Cysteine:2-oxoglutarate aminotransferase | 2-Oxoglutarate + L-Cysteine <-> L-Glutamate + Mercaptopyruvate | cytosol | 2.6.1.1, 2.6.1.57, 2.6.1.27 | CP102262_1_1088 or CP102262_1_1564 | -
L-Cysteate:2-oxoglutarate aminotransferase | 2-Oxoglutarate + L-Cysteate <-> L-Glutamate + 3-Sulfopyruvate | cytosol | 2.6.1.1, 2.6.1.57, 2.6.1.27 | CP102262_1_1088 or CP102262_1_1564 | -
3-Sulfino-L-alanine:2-oxoglutarate aminotransferase | 2-Oxoglutarate + 3-Sulfinoalanine <-> L-Glutamate + 3-Sulfinopyruvate | cytosol | 2.6.1.1, 2.6.1.57, 2.6.1.27 | CP102262_1_1088 or CP102262_1_1564 | -
L-erythro-4-Hydroxyglutamate:2-oxoglutarate aminotransferase | 2-Oxoglutarate + (2S,4R)-2-amino-4-hydroxypentanedioate <-> L-Glutamate + (2R)-2-hydroxy-4-oxopentanedioate | cytosol | 2.6.1.1, 2.6.1.57, 2.6.1.27 | CP102262_1_1088 or CP102262_1_1564 | -